One subsystem of Sphingomonas sp. Leaf34 (dtriadis/ModelSEEDpy), a genome-scale metabolic model of Sphingomonas sp. Leaf34: 6 reactions and 4 genes.
The model file names no subsystems; reactions are grouped by the subsystem or pathway that their identifiers have in BiGG, VMH, KEGG or MetaCyc, so a group may be only a fragment of its pathway.

- ATP + BIOT => PPi + Biotinyl-5-AMP in the cytosol. Biotin:CoA ligase (AMP-forming) (EC 6.2.1.11, 6.3.4.10, 6.3.4.11), encoded by ASF00_RS09505.
- Biotinyl-5-AMP + Apo-[carboxylase] <=> AMP + H+ + Holo-[carboxylase] in the cytosol. Biotinyl-5'-AMP:apo-[carboxylase] ligase (AMP-forming) (EC 6.3.4.10, 6.3.4.11, 6.3.4.15), encoded by ASF00_RS09505.
- L-Alanine + H+ + Pimeloyl-CoA => CoA + CO2 + 8-Amino-7-oxononanoate in the cytosol. 6-Carboxyhexanoyl-CoA:L-alanine C-carboxyhexanoyltransferase (decarboxylating) (EC 2.3.1.47), encoded by ASF00_RS15525.
- S-Adenosyl-L-methionine + 8-Amino-7-oxononanoate <=> 7-8-Diaminononanoate + S-Adenosyl-4-methylthio-2-oxobutanoate in the cytosol. S-Adenosyl-L-methionine:8-amino-7-oxononanoate aminotransferase (EC 2.6.1.62), encoded by ASF00_RS15535.
- ATP + CO2 + 7-8-Diaminononanoate => ADP + Phosphate + 3 H+ + Dethiobiotin in the cytosol. 7,8-Diaminononanoate:carbon-dioxide cyclo-ligase (EC 6.3.3.3), encoded by ASF00_RS15530.
- L-Alanine + H+ + 7-Hydroxy-7-oxoheptanoyl-[acyl-carrier protein] => CO2 + 8-Amino-7-oxononanoate + ACP in the cytosol. RXN-11484 (EC 2.3.1.47), encoded by ASF00_RS15525.

Genes: ASF00_RS09505, ASF00_RS15535, ASF00_RS15530, ASF00_RS15525

Subsystem: Biotin metabolism